382_genome (pavan-kumar-s/community_modelling): sucrose biosynthesis III
Organism: an organism or community that the file does not name
4 reactions and 1 gene.

1. D-glucose-6-phosphate aldose-ketose-isomerase (rxn00558_c0), EC 5.3.1.9
   D-glucose-6-phosphate <=> D-fructose-6-phosphate  (cytosol)
   Genes: NODE_1_2827653_2829296
   KEGG R00771; MetaNetX MNXR106678

2. beta-D-Glucose 6-phosphate ketol-isomerase (rxn02380_c0), EC 5.3.1.9
   beta-D-Glucose 6-phosphate <=> D-fructose-6-phosphate  (cytosol)
   Genes: NODE_1_2827653_2829296

3. alpha-D-Glucose 6-phosphate ketol-isomerase (rxn01977_c0), EC 5.3.1.9
   D-glucose-6-phosphate <=> beta-D-Glucose 6-phosphate  (cytosol)
   Genes: NODE_1_2827653_2829296

4. alpha-D-Glucose 6-phosphate ketol-isomerase (rxn15364_c0), EC 5.3.1.9
   6-O-phosphonato-alpha-D-glucopyranose <=> 6-O-phosphonato-beta-D-fructofuranose  (cytosol)
   Genes: NODE_1_2827653_2829296